Bacteroides sp. 2_1_33B (cgj-tang/MAMBO_MCMC_run): Methionine and cysteine metabolism
Organism: Bacteroides sp.
6 reactions and 13 genes.
The model file names no subsystems; reactions are grouped by the subsystem or pathway that their identifiers have in BiGG, VMH, KEGG or MetaCyc, so a group may be only a fragment of its pathway.

1. adenosylhomocysteinase, EC 3.3.1.1
   S-Adenosyl-L-homocysteine + Water <-> Adenosine + L-homocysteine  (cytosol)
   Genes: 0000000.0.peg.3753 [g74]

2. 5-MethyltetrahydrofolateL-homocysteine S-methyltransferase, EC 2.1.1.13
   5-Methyltetrahydrofolate + L-homocysteine <-> proton + L-methionine + 5,6,7,8-Tetrahydrofolate  (cytosol)
   Genes: 469589.3.peg.982 [g459]

3. L-methionine-S-oxide reductase, reversible, EC 1.8.4.13, 1.8.4.14
   L-Methionine Sulfoxide + Reduced thioredoxin <-> Water + L-methionine + Oxidized thioredoxin  (cytosol)
   Genes: 0000000.0.peg.2609 [g458]

4. cysteine synthase (Thiosulfate), EC 2.5.1.47
   O-Acetyl-L-serine + Reduced thioredoxin + thiosulfate(2-) <-> acetate + L-cysteine + proton + Sulfite + Oxidized thioredoxin  (cytosol)
   Genes: 469589.3.peg.564 [g194]

5. Serine acetyltransferase (EC 2.3.1.30)
   Acetyl-CoA + L-serine -> O-Acetyl-L-serine + Coenzyme A  (cytosol)
   Genes: 469589.3.peg.1485 [g623] or 469589.3.peg.1979 [g624] or 469589.3.peg.215 [g625] or 469589.3.peg.2412 [g626] or 469589.3.peg.271 [g627] or 469589.3.peg.2789 [g114] or 469589.3.peg.3739 [g115] or 469589.3.peg.499 [g628]

6. L-serine ammonia-lyase Glycine, serine and threonine metabolism EC:4.3.1.17
   L-serine -> Ammonium + pyruvate  (cytosol)
   Genes: 0000000.0.peg.148 [g809]

Genes: 0000000.0.peg.3753, 469589.3.peg.564, 0000000.0.peg.2609, 469589.3.peg.982, 469589.3.peg.1485, 469589.3.peg.1979, 469589.3.peg.215, 469589.3.peg.2412, 469589.3.peg.271, 469589.3.peg.2789, 469589.3.peg.3739, 469589.3.peg.499, 0000000.0.peg.148